One subsystem of Generated by homology with MetaCyc database (JunGeng/Microbiota-D3), a genome-scale metabolic model of Streptococcus sp. C150: 4 reactions and 4 genes.

- ATP + D-Glucose -> ADP + D-glucose-6-phosphate + H+ in the system. glucokinase;alpha-D-glucopyranose 6-kinase;ATP:D-glucose 6-phosphotransferase;hexokinase (EC 2.7.1.1, 2.7.1.2), encoded by WP_008534274.1.
- D-glucose-6-phosphate <-> beta-D-fructofuranose 6-phosphate in the system. phosphohexose isomerase;phosphoglucose isomerase;glucose-6-phosphate isomerase;Glucose-6-phosphate isomerase;glucose 6-phosphate isomerase (EC 5.3.1.9), encoded by WP_008535742.1.
- ATP + beta-D-fructofuranose 6-phosphate -> ADP + beta-D-fructose 1,6-bisphosphate + H+ in the system. 6-phosphofructokinase;6-phosphofructose kinase (EC 2.7.1.11), encoded by WP_008534441.1.
- beta-D-fructose 1,6-bisphosphate <-> glycerone phosphate + D-glyceraldehyde 3-phosphate in the system. fructose-bisphosphate aldolase;fructose-1,6-bisphosphate aldolase;D-fructose-1,6-bisphosphate D-glyceraldehyde-3-phosphate-lyase (glycerone-phosphate-forming);fructose bisphosphate aldolase;D-fructose 1,6-bisphosphate aldolase (EC 4.1.2.13), encoded by WP_002887525.1.

Subsystem: 1,3-propanediol biosynthesis (engineered)